TCA cycle IV (2-oxoglutarate decarboxylase) in an organism or community that the file does not name
Subsystem of EL (cumbof/muODE), a genome-scale metabolic model of an organism or community that the file does not name. It holds 29 reactions and 6 genes.

1. (S)-malate:NAD+ oxidoreductase (rxn00248_c0), EC 1.1.1.37
   NAD + L-Malate <=> H+ + NADH + Oxaloacetate  (cytosol)
   Genes: CP001726_1_1138
   KEGG R00342; MetaNetX MNXR101439

2. acetyl-CoA:oxaloacetate C-acetyltransferase (thioester-hydrolysing) (rxn00256_c0), EC 2.3.3.3, 2.3.3.16, 2.3.3.1
   H2O + Acetyl-CoA + Oxaloacetate => H+ + CoA + Citrate  (cytosol)
   KEGG R00351; MetaNetX MNXR96920

3. citrate hydroxymutase (rxn00973_c0), EC 4.2.1.3
   Citrate <=> Isocitrate  (cytosol)
   Genes: CP001726_1_2329
   KEGG R01324; MetaNetX MNXR95384

4. Isocitrate:NADP+ oxidoreductase (decarboxylating) (rxn00198_c0), EC 1.1.1.42
   NADP + Isocitrate => CO2 + NADPH + 2-Oxoglutarate  (cytosol)
   Genes: CP001726_1_1456 or CP001726_1_2330
   KEGG R00267; MetaNetX MNXR100781

5. 2-Oxoglutarate carboxy-lyase (rxn00203_c0), EC 4.1.1.71
   H+ + 2-Oxoglutarate => CO2 + 4-Oxobutanoate  (cytosol)
   Genes: CP001726_1_2971
   KEGG R00272; MetaNetX MNXR102243

6. Succinate-semialdehyde:NADP+ oxidoreductase (rxn00509_c0), EC 1.2.1.79
   H2O + NADP + 4-Oxobutanoate => 2 H+ + NADPH + Succinate  (cytosol)
   Genes: CP001726_1_1834
   KEGG R00714; MetaNetX MNXR104541

7. fumarate reductase complex (i.e. FRD, involved in anaerobic respiration, repressed in aerobic respiration) (rxn09272_c0), EC 1.3.5.1
   Succinate + Ubiquinone-8 => Fumarate + Ubiquinol-8  (cytosol)

8. (S)-malate hydro-lyase (fumarate-forming) (rxn00799_c0), EC 4.2.1.2
   L-Malate <=> H2O + Fumarate  (cytosol)
   KEGG R01082; MetaNetX MNXR99705

9. fumarate reductase (rxn08527_c0), EC 1.3.5.1
   Fumarate + Menaquinol 8 => Succinate + Menaquinone 8  (cytosol)

10. Succinic dehydrogenase (rxn09417_c0), EC 1.3.5.1
   Succinate + Ubiquinone-6 => Fumarate + Ubiquinol-6  (cytosol)

11. fumarate reductase (rxn08528_c0), EC 1.3.5.1
   Fumarate + 2-Demethylmenaquinol 8 => Succinate + 2-Demethylmenaquinone 8  (cytosol)

12. succinate dehydrogenase (menaquinol 7:0 proton) (rxn13706_c0), EC 1.3.5.1
   Fumarate [cytosol] + mql7 [extracellular space] <=> Succinate [cytosol] + Menaquinone 7 [extracellular space]

13. fumarate reductase (rxn10619_c0), EC 1.3.5.1
   Fumarate + Menaquinol6 => Succinate + Menaquinone6  (cytosol)

14. succinate dehydrogenase (methylmenaquinol 7: 0proton) (rxn13707_c0), EC 1.3.5.1
   Fumarate [cytosol] + methymenaquinol 7 [extracellular space] => Succinate [cytosol] + methylmenaquinone 7 [extracellular space]

15. menaquinone biosynthesis protein-related (rxn04675_c0), EC 2.2.1.9
   H+ + 2-Oxoglutarate + Isochorismate => CO2 + Pyruvate + SHCHC  (cytosol)
   Genes: CP001726_1_2971

16. Isocitrate:NADP+ oxidoreductase (decarboxylating) (rxn01387_c0), EC 1.1.1.42
   NADP + Isocitrate <=> H+ + NADPH + Oxalosuccinate  (cytosol)
   Genes: CP001726_1_1456 or CP001726_1_2330
   KEGG R01899; MetaNetX MNXR105340

17. oxalosuccinate carboxy-lyase (2-oxoglutarate-forming) (rxn00199_c0), EC 1.1.1.42
   H+ + Oxalosuccinate => CO2 + 2-Oxoglutarate  (cytosol)
   Genes: CP001726_1_1456 or CP001726_1_2330
   KEGG R00268; MetaNetX MNXR105305

18. Isocitrate:NADP+ oxidoreductase (rxn15278_c0), EC 1.1.1.42
   NADP + D-threo-Isocitric acid <=> H+ + NADPH + Oxalosuccinate  (cytosol)
   Genes: CP001726_1_1456 or CP001726_1_2330

19. Isocitrate:NADP+ oxidoreductase (rxn15279_c0), EC 1.1.1.42
   NADP + D-erythro-Isocitric acid <=> H+ + NADPH + Oxalosuccinate  (cytosol)
   Genes: CP001726_1_1456 or CP001726_1_2330

20. isocitrate hydro-lyase (cis-aconitate-forming) (rxn01388_c0), EC 4.2.1.3
   Isocitrate <=> H2O + cis-Aconitate  (cytosol)
   Genes: CP001726_1_2329
   KEGG R01900; MetaNetX MNXR95387

21. citrate hydro-lyase (cis-aconitate-forming) (rxn00974_c0), EC 4.2.1.3
   Citrate <=> H2O + cis-Aconitate  (cytosol)
   Genes: CP001726_1_2329
   KEGG R01325; MetaNetX MNXR95386

22. isocitrate hydro-lyase (cis-aconitate-forming) (rxn15280_c0), EC 4.2.1.3
   D-threo-Isocitric acid <=> H2O + cis-Aconitate  (cytosol)
   Genes: CP001726_1_2329

23. isocitrate hydro-lyase (cis-aconitate-forming) (rxn15281_c0), EC 4.2.1.3
   D-erythro-Isocitric acid <=> H2O + cis-Aconitate  (cytosol)
   Genes: CP001726_1_2329

24. citrate hydroxymutase (rxn15171_c0), EC 4.2.1.3
   Citrate <=> D-threo-Isocitric acid  (cytosol)
   Genes: CP001726_1_2329

25. Isocitrate:NADP+ oxidoreductase (decarboxylating) (rxn15022_c0), EC 1.1.1.42
   NADP + D-threo-Isocitric acid => CO2 + NADPH + 2-Oxoglutarate  (cytosol)
   Genes: CP001726_1_1456 or CP001726_1_2330

26. citrate hydroxymutase (rxn15172_c0), EC 4.2.1.3
   Citrate <=> D-erythro-Isocitric acid  (cytosol)
   Genes: CP001726_1_2329

27. Isocitrate:NADP+ oxidoreductase (decarboxylating) (rxn15023_c0), EC 1.1.1.42
   NADP + D-erythro-Isocitric acid => CO2 + NADPH + 2-Oxoglutarate  (cytosol)
   Genes: CP001726_1_1456 or CP001726_1_2330

28. alpha-ketoglutarate decarboxylase (rxn00442_c0), EC 4.1.1.71
   CO2 + Succinatesemialdehyde-thiamindiphosphateanion => H+ + TPP + 2-Oxoglutarate  (cytosol)
   Genes: CP001726_1_2971

29. 3-(3,5-Diiodo-4-hydroxyphenyl)lactate:NAD+ oxidoreductase (rxn02459_c0), EC 1.1.1.37
   NAD + 3-(3,5-Diiodo-4-hydroxyphenyl)lactate <=> H+ + NADH + 3,5-Diiodo-4-hydroxyphenylpyruvate  (cytosol)
   Genes: CP001726_1_1138
   KEGG R03431; MetaNetX MNXR108165